Model Exported from COBRA Toolbox (emilpaulitz/PCM): MetaCyc:L-valine biosynthesis
Organism: Arabidopsis thaliana
5 reactions and 14 genes.

- alpha-Ketoglutarate, 2-Oxoglutarate + L-Valine <-> Glutamate + 3-Methyl-2-oxobutanoate in the chloroplast. L-Valine:2-oxoglutarate aminotransferase (EC 2.6.1.42), encoded by BCAT-1 [BCAT1].
- (R)-2,3-dihydroxy-3-methylbutanoate <-> H2O, water + 3-Methyl-2-oxobutanoate in the chloroplast. (R)-2,3-Dihydroxy-3-methylbutanoate hydro-lyase (EC 4.2.1.9), encoded by LOC102603493 or LOC102606211 or lcl_NW_006239005.1_prot_XP_006346583.1_10636 or lcl_NW_006239032.1_prot_XP_006349441.1_14191.
- 2 Pyruvate + H+, proton -> CO2, carbon dioxide + 2-Acetolactate in the chloroplast. pyruvate:pyruvate acetaldehydetransferase (decarboxylating); (EC 2.2.1.6), encoded by LOC102588606 or LOC102594064 or LOC102595762 or lcl_NW_006239025.1_prot_XP_006348357.1_12911 or lcl_NW_006239292.1_prot_XP_006361740.1_29614.
- NADPH + H+, proton + 2-Acetolactate <-> NADP+ + (R)-2,3-dihydroxy-3-methylbutanoate in the chloroplast. 2,3-Dihydroxy-3-methylbutanoate:NADP+ oxidoreductase (isomerizing) (EC 1.1.1.86), encoded by LOC102595769 or LOC102601054 or lcl_NW_006239028.1_prot_XP_006348854.1_13471 or lcl_NW_006239040.1_prot_XP_006350031.1_14935.
- NADP+ + (R)-2,3-dihydroxy-3-methylbutanoate <-> NADPH + H+, proton + 2-Acetolactate in the chloroplast. (R)-2,3-dihydroxy-3-methylbutanoate:NADP+ oxidoreductase (isomerizing) (EC 1.1.1.86), encoded by LOC102595769 or LOC102601054 or lcl_NW_006239028.1_prot_XP_006348854.1_13471 or lcl_NW_006239040.1_prot_XP_006350031.1_14935.